Histidine metabolism in an organism that the file does not name
Subsystem of ecMouseGEM (ecModels, model), a genome-scale metabolic model of an organism that the file does not name. It holds 149 reactions and 56 genes.

- H2O + imidazole-4-acetaldehyde + NAD+ -> pmet_MA-R08786 in the mitochondria. (arm), encoded by Aldh1b1 or Aldh2 or Aldh7a1.
- 7.9365e-05 prot_Q9CZS1 [cytosol] + pmet_MA-R08786 [mitochondria] -> 2 H+ [mitochondria] + imidazole-4-acetate [mitochondria] + NADH [mitochondria]. (No1), encoded by Aldh1b1.
- 7.9365e-05 prot_P47738 [cytosol] + pmet_MA-R08786 [mitochondria] -> 2 H+ [mitochondria] + imidazole-4-acetate [mitochondria] + NADH [mitochondria]. (No2), encoded by Aldh2.
- 7.9365e-05 prot_Q9DBF1 [cytosol] + pmet_MA-R08786 [mitochondria] -> 2 H+ [mitochondria] + imidazole-4-acetate [mitochondria] + NADH [mitochondria]. (No3), encoded by Aldh7a1.
- histidine + SAM -> H+ + SAH + 3-Methylhistidine in the cytosol. Formation of Methyl-Histidine (EC 2.1.1.-), no gene assigned.
- H+ + SAH + 3-Methylhistidine -> histidine + SAM in the cytosol. Formation of Methyl-Histidine (reversible) (EC 2.1.1.-), no gene assigned.
- 4-aminobutyrate + ATP + histidine + 3.3875e-05 prot_Q6ZPS2 -> AMP + H+ + homocarnosine + PPi in the cytosol. Formation of homocarnosine (No1), encoded by Carns1.
- H2O + homocarnosine -> pmet_MA-R04607 in the cytosol. Hydrolysis of homocarnosine (arm), encoded by Cndp1 or Cndp2.
- pmet_MA-R04607 + 1.5432e-05 prot_Q8BUG2 -> 4-aminobutyrate + histidine in the cytosol. Hydrolysis of homocarnosine (No1), encoded by Cndp1.
- H+ + histidine -> pmet_MA-R04428 in the cytosol. (arm), encoded by Ddc or Hdc.
- pmet_MA-R04428 + 3.0525e-05 prot_O88533 -> CO2 + histamine in the cytosol. (No1), encoded by Ddc.
- histamine + SAM + 0.011574 prot_Q91VF2 -> H+ + N-methylhistamine + SAH in the cytosol. (No1), encoded by Hnmt.
- H2O + N-methylhistamine + O2 -> pmet_MA-R04430 in the cytosol. (arm), encoded by Aoc1 or Aoc2 or Aoc3 or Maoa or Maob.
- 6.9444e-05 prot_Q8JZQ5 + pmet_MA-R04430 -> H+ + H2O2 + methylimidazole-acetaldehyde + NH3 in the cytosol. (No1), encoded by Aoc1.
- H2O + methylimidazole-acetaldehyde + NAD+ -> pmet_MA-R04431 in the cytosol. (arm), encoded by Aldh1a3 or Aldh3a1 or Aldh3b1 or Aldh3b2.
- 8.4175e-05 prot_Q9JHW9 + pmet_MA-R04431 -> 2 H+ + methylimidazoleacetic acid + NADH in the cytosol. (No1), encoded by Aldh1a3.
- 1.4775e-05 prot_P47739 + pmet_MA-R04431 -> 2 H+ + methylimidazoleacetic acid + NADH in the cytosol. (No2), encoded by Aldh3a1.
- 1.4775e-05 prot_Q80VQ0 + pmet_MA-R04431 -> 2 H+ + methylimidazoleacetic acid + NADH in the cytosol. (No3), encoded by Aldh3b1.
- 7.9365e-05 prot_E9Q3E1 + pmet_MA-R04431 -> 2 H+ + methylimidazoleacetic acid + NADH in the cytosol. (No4), encoded by Aldh3b2.
- 1.4775e-06 prot_Q812C9 + pmet_MA-R04430 -> H+ + H2O2 + methylimidazole-acetaldehyde + NH3 in the cytosol. (No2), encoded by Aoc2.
- 1.4775e-06 prot_O70423 + pmet_MA-R04430 -> H+ + H2O2 + methylimidazole-acetaldehyde + NH3 in the cytosol. (No3), encoded by Aoc3.
- 3.3307e-07 prot_Q64133 + pmet_MA-R04430 -> H+ + H2O2 + methylimidazole-acetaldehyde + NH3 in the cytosol. (No4), encoded by Maoa.
- 3.3307e-07 prot_Q8BW75 + pmet_MA-R04430 -> H+ + H2O2 + methylimidazole-acetaldehyde + NH3 in the cytosol. (No5), encoded by Maob.
- H2O + histamine + O2 -> pmet_MA-R08783 in the cytosol. (arm), encoded by Aoc1 or Aoc2 or Aoc3.
- 3.3307e-08 prot_Q8JZQ5 + pmet_MA-R08783 -> H+ + H2O2 + imidazole-4-acetaldehyde + NH3 in the cytosol. (No1), encoded by Aoc1.
- H2O + imidazole-4-acetaldehyde + NAD+ -> pmet_MA-R08784 in the cytosol. (arm), encoded by Aldh1b1 or Aldh2 or Aldh3a2 or Aldh7a1 or Aldh9a1.
- 7.9365e-05 prot_Q9CZS1 + pmet_MA-R08784 -> 2 H+ + imidazole-4-acetate + NADH in the cytosol. (No1), encoded by Aldh1b1.
- 7.9365e-05 prot_P47738 + pmet_MA-R08784 -> 2 H+ + imidazole-4-acetate + NADH in the cytosol. (No2), encoded by Aldh2.
- 7.9365e-05 prot_P47740 + pmet_MA-R08784 -> 2 H+ + imidazole-4-acetate + NADH in the cytosol. (No3), encoded by Aldh3a2.
- 7.9365e-05 prot_Q9DBF1 + pmet_MA-R08784 -> 2 H+ + imidazole-4-acetate + NADH in the cytosol. (No4), encoded by Aldh7a1.
- 7.9365e-05 prot_Q9JLJ2 + pmet_MA-R08784 -> 2 H+ + imidazole-4-acetate + NADH in the cytosol. (No5), encoded by Aldh9a1.
- 1.4775e-06 prot_Q812C9 + pmet_MA-R08783 -> H+ + H2O2 + imidazole-4-acetaldehyde + NH3 in the cytosol. (No2), encoded by Aoc2.
- 1.4775e-06 prot_O70423 + pmet_MA-R08783 -> H+ + H2O2 + imidazole-4-acetaldehyde + NH3 in the cytosol. (No3), encoded by Aoc3.
- pmet_MA-R04428 + 0.00016057 prot_P23738 -> CO2 + histamine in the cytosol. (No2), encoded by Hdc.
- histidine + 8.9606e-06 prot_P35492 -> H+ + NH3 + urocanate in the cytosol. (No1), encoded by Hal.
- H2O + urocanate + 2.9551e-10 prot_Q8VC12 -> 4-imidazolone-5-propanoate in the cytosol. (No1), encoded by Uroc1.
- 4-imidazolone-5-propanoate + H2O + 6.1728e-07 prot_Q9DBA8 -> H+ + N-formimino-L-glutamate in the cytosol. (No1), encoded by Amdhd1.
- H+ + N-formimino-L-glutamate + THF + 8.9606e-06 prot_Q91XD4 -> 5-formiminotetrahydrofolate + glutamate in the cytosol. (reversible) (No1), encoded by Ftcd.
- 5-formiminotetrahydrofolate + glutamate + 8.9606e-06 prot_Q91XD4 -> H+ + N-formimino-L-glutamate + THF in the cytosol. (No1), encoded by Ftcd.
- glutamate + glycine + S-[2-carboxy-1-(1H-imidazol-4-yl)ethyl]-L-cysteine -> pmet_MA-R05336_REV in the cytosol. (reversible) (arm), encoded by Acer3 or Acy3 or Macrod1 or Macrod2 or Naaa or Ntan1 or Oard1 or Sirt1 or Sirt2 or Sirt3 or Sirt5 or Sirt6 or Sirt7 or Wdyhv1.
- 2.0653e-06 prot_Q9D099 + pmet_MA-R05336_REV -> 2 H2O + S-[2-carboxy-1-(1H-imidazol-4-yl)ethyl]glutathione in the cytosol. (reversible) (No1), encoded by Acer3.
- 2 H2O + S-[2-carboxy-1-(1H-imidazol-4-yl)ethyl]glutathione -> pmet_MA-R05336 in the cytosol. (arm), encoded by Acer3 or Acy3 or Macrod1 or Macrod2 or Naaa or Ntan1 or Oard1 or Sirt1 or Sirt2 or Sirt3 or Sirt5 or Sirt6 or Sirt7 or Wdyhv1.
- pmet_MA-R05336 + 2.0653e-06 prot_Q9D099 -> glutamate + glycine + S-[2-carboxy-1-(1H-imidazol-4-yl)ethyl]-L-cysteine in the cytosol. (No1), encoded by Acer3.
- acetyl-CoA + S-[2-carboxy-1-(1H-imidazol-4-yl)ethyl]-L-cysteine -> pmet_MA-R05338 in the cytosol. (arm), encoded by Elovl1 or Elovl2 or Elovl3 or Elovl4 or Elovl5 or Elovl6 or Elovl7.
- pmet_MA-R05338 + 2.8461e-06 prot_Q9JLJ5 -> CoA + H+ + N-acetyl-S-[2-carboxy-1-(1H-imidazol-4-yl)ethyl]-L-cysteine in the cytosol. (No1), encoded by Elovl1.
- H2O + N-acetyl-S-[2-carboxy-1-(1H-imidazol-4-yl)ethyl]-L-cysteine -> pmet_MA-R05339 in the cytosol. (arm), encoded by Acer3 or Acy3 or Macrod1 or Macrod2 or Naaa or Ntan1 or Oard1 or Sirt1 or Sirt2 or Sirt3 or Sirt5 or Sirt6 or Sirt7 or Wdyhv1.
- 2.0653e-06 prot_Q9D099 + pmet_MA-R05339 -> acetate + S-[2-carboxy-1-(1H-imidazol-4-yl)ethyl]-L-cysteine in the cytosol. (No1), encoded by Acer3.
- acetate + S-[2-carboxy-1-(1H-imidazol-4-yl)ethyl]-L-cysteine -> pmet_MA-R05339_REV in the cytosol. (reversible) (arm), encoded by Acer3 or Acy3 or Macrod1 or Macrod2 or Naaa or Ntan1 or Oard1 or Sirt1 or Sirt2 or Sirt3 or Sirt5 or Sirt6 or Sirt7 or Wdyhv1.
- 2.0653e-06 prot_Q9D099 + pmet_MA-R05339_REV -> H2O + N-acetyl-S-[2-carboxy-1-(1H-imidazol-4-yl)ethyl]-L-cysteine in the cytosol. (reversible) (No1), encoded by Acer3.
- 9.1676e-05 prot_Q91XE4 + pmet_MA-R05339_REV -> H2O + N-acetyl-S-[2-carboxy-1-(1H-imidazol-4-yl)ethyl]-L-cysteine in the cytosol. (reversible) (No2), encoded by Acy3.
- 1.1906e-07 prot_Q922B1 + pmet_MA-R05339_REV -> H2O + N-acetyl-S-[2-carboxy-1-(1H-imidazol-4-yl)ethyl]-L-cysteine in the cytosol. (reversible) (No3), encoded by Macrod1.
- 2.0653e-06 prot_Q3UYG8 + pmet_MA-R05339_REV -> H2O + N-acetyl-S-[2-carboxy-1-(1H-imidazol-4-yl)ethyl]-L-cysteine in the cytosol. (reversible) (No4), encoded by Macrod2.
- 2.0653e-06 prot_Q9D7V9 + pmet_MA-R05339_REV -> H2O + N-acetyl-S-[2-carboxy-1-(1H-imidazol-4-yl)ethyl]-L-cysteine in the cytosol. (reversible) (No5), encoded by Naaa.
- 2.0653e-06 prot_Q64311 + pmet_MA-R05339_REV -> H2O + N-acetyl-S-[2-carboxy-1-(1H-imidazol-4-yl)ethyl]-L-cysteine in the cytosol. (reversible) (No6), encoded by Ntan1.
- 2.0653e-06 prot_Q8R5F3 + pmet_MA-R05339_REV -> H2O + N-acetyl-S-[2-carboxy-1-(1H-imidazol-4-yl)ethyl]-L-cysteine in the cytosol. (reversible) (No7), encoded by Oard1.
- 2.8461e-06 prot_Q923E4 + pmet_MA-R05339_REV -> H2O + N-acetyl-S-[2-carboxy-1-(1H-imidazol-4-yl)ethyl]-L-cysteine in the cytosol. (reversible) (No8), encoded by Sirt1.
- 2.8461e-06 prot_Q8VDQ8 + pmet_MA-R05339_REV -> H2O + N-acetyl-S-[2-carboxy-1-(1H-imidazol-4-yl)ethyl]-L-cysteine in the cytosol. (reversible) (No9), encoded by Sirt2.
- 2.8461e-06 prot_Q8R104 + pmet_MA-R05339_REV -> H2O + N-acetyl-S-[2-carboxy-1-(1H-imidazol-4-yl)ethyl]-L-cysteine in the cytosol. (reversible) (No10), encoded by Sirt3.
- 2.8461e-06 prot_Q8K2C6 + pmet_MA-R05339_REV -> H2O + N-acetyl-S-[2-carboxy-1-(1H-imidazol-4-yl)ethyl]-L-cysteine in the cytosol. (reversible) (No11), encoded by Sirt5.
- 2.8461e-06 prot_P59941 + pmet_MA-R05339_REV -> H2O + N-acetyl-S-[2-carboxy-1-(1H-imidazol-4-yl)ethyl]-L-cysteine in the cytosol. (reversible) (No12), encoded by Sirt6.
- 2.8461e-06 prot_Q8BKJ9 + pmet_MA-R05339_REV -> H2O + N-acetyl-S-[2-carboxy-1-(1H-imidazol-4-yl)ethyl]-L-cysteine in the cytosol. (reversible) (No13), encoded by Sirt7.
- 2.0653e-06 prot_Q80WB5 + pmet_MA-R05339_REV -> H2O + N-acetyl-S-[2-carboxy-1-(1H-imidazol-4-yl)ethyl]-L-cysteine in the cytosol. (reversible) (No14), encoded by Wdyhv1.
- H2O + S-[2-carboxy-1-(1H-imidazol-4-yl)ethyl]-L-cysteine -> pmet_MA-R05340 in the cytosol. (arm), encoded by Acer3 or Acy3 or Macrod1 or Macrod2 or Naaa or Ntan1 or Oard1 or Sirt1 or Sirt2 or Sirt3 or Sirt5 or Sirt6 or Sirt7 or Wdyhv1.
- 2.0653e-06 prot_Q9D099 + pmet_MA-R05340 -> NH4+ + S-[2-carboxy-1-(1H-imidazol-4-yl)ethyl]-3-thiolactate in the cytosol. (No1), encoded by Acer3.
- 9.1676e-05 prot_Q91XE4 + pmet_MA-R05340 -> NH4+ + S-[2-carboxy-1-(1H-imidazol-4-yl)ethyl]-3-thiolactate in the cytosol. (No2), encoded by Acy3.
- 1.1906e-07 prot_Q922B1 + pmet_MA-R05340 -> NH4+ + S-[2-carboxy-1-(1H-imidazol-4-yl)ethyl]-3-thiolactate in the cytosol. (No3), encoded by Macrod1.
- 2.0653e-06 prot_Q3UYG8 + pmet_MA-R05340 -> NH4+ + S-[2-carboxy-1-(1H-imidazol-4-yl)ethyl]-3-thiolactate in the cytosol. (No4), encoded by Macrod2.
- 2.0653e-06 prot_Q9D7V9 + pmet_MA-R05340 -> NH4+ + S-[2-carboxy-1-(1H-imidazol-4-yl)ethyl]-3-thiolactate in the cytosol. (No5), encoded by Naaa.
- 2.0653e-06 prot_Q64311 + pmet_MA-R05340 -> NH4+ + S-[2-carboxy-1-(1H-imidazol-4-yl)ethyl]-3-thiolactate in the cytosol. (No6), encoded by Ntan1.
- 2.0653e-06 prot_Q8R5F3 + pmet_MA-R05340 -> NH4+ + S-[2-carboxy-1-(1H-imidazol-4-yl)ethyl]-3-thiolactate in the cytosol. (No7), encoded by Oard1.
- 2.8461e-06 prot_Q923E4 + pmet_MA-R05340 -> NH4+ + S-[2-carboxy-1-(1H-imidazol-4-yl)ethyl]-3-thiolactate in the cytosol. (No8), encoded by Sirt1.
- 2.8461e-06 prot_Q8VDQ8 + pmet_MA-R05340 -> NH4+ + S-[2-carboxy-1-(1H-imidazol-4-yl)ethyl]-3-thiolactate in the cytosol. (No9), encoded by Sirt2.
- 2.8461e-06 prot_Q8R104 + pmet_MA-R05340 -> NH4+ + S-[2-carboxy-1-(1H-imidazol-4-yl)ethyl]-3-thiolactate in the cytosol. (No10), encoded by Sirt3.
- 2.8461e-06 prot_Q8K2C6 + pmet_MA-R05340 -> NH4+ + S-[2-carboxy-1-(1H-imidazol-4-yl)ethyl]-3-thiolactate in the cytosol. (No11), encoded by Sirt5.
- 2.8461e-06 prot_P59941 + pmet_MA-R05340 -> NH4+ + S-[2-carboxy-1-(1H-imidazol-4-yl)ethyl]-3-thiolactate in the cytosol. (No12), encoded by Sirt6.
- 2.8461e-06 prot_Q8BKJ9 + pmet_MA-R05340 -> NH4+ + S-[2-carboxy-1-(1H-imidazol-4-yl)ethyl]-3-thiolactate in the cytosol. (No13), encoded by Sirt7.
- 2.0653e-06 prot_Q80WB5 + pmet_MA-R05340 -> NH4+ + S-[2-carboxy-1-(1H-imidazol-4-yl)ethyl]-3-thiolactate in the cytosol. (No14), encoded by Wdyhv1.
- 9.1676e-05 prot_Q91XE4 + pmet_MA-R05339 -> acetate + S-[2-carboxy-1-(1H-imidazol-4-yl)ethyl]-L-cysteine in the cytosol. (No2), encoded by Acy3.
- 1.1906e-07 prot_Q922B1 + pmet_MA-R05339 -> acetate + S-[2-carboxy-1-(1H-imidazol-4-yl)ethyl]-L-cysteine in the cytosol. (No3), encoded by Macrod1.
- 2.0653e-06 prot_Q3UYG8 + pmet_MA-R05339 -> acetate + S-[2-carboxy-1-(1H-imidazol-4-yl)ethyl]-L-cysteine in the cytosol. (No4), encoded by Macrod2.
- 2.0653e-06 prot_Q9D7V9 + pmet_MA-R05339 -> acetate + S-[2-carboxy-1-(1H-imidazol-4-yl)ethyl]-L-cysteine in the cytosol. (No5), encoded by Naaa.
- 2.0653e-06 prot_Q64311 + pmet_MA-R05339 -> acetate + S-[2-carboxy-1-(1H-imidazol-4-yl)ethyl]-L-cysteine in the cytosol. (No6), encoded by Ntan1.
- 2.0653e-06 prot_Q8R5F3 + pmet_MA-R05339 -> acetate + S-[2-carboxy-1-(1H-imidazol-4-yl)ethyl]-L-cysteine in the cytosol. (No7), encoded by Oard1.
- 2.8461e-06 prot_Q923E4 + pmet_MA-R05339 -> acetate + S-[2-carboxy-1-(1H-imidazol-4-yl)ethyl]-L-cysteine in the cytosol. (No8), encoded by Sirt1.
- 2.8461e-06 prot_Q8VDQ8 + pmet_MA-R05339 -> acetate + S-[2-carboxy-1-(1H-imidazol-4-yl)ethyl]-L-cysteine in the cytosol. (No9), encoded by Sirt2.
- 2.8461e-06 prot_Q8R104 + pmet_MA-R05339 -> acetate + S-[2-carboxy-1-(1H-imidazol-4-yl)ethyl]-L-cysteine in the cytosol. (No10), encoded by Sirt3.
- 2.8461e-06 prot_Q8K2C6 + pmet_MA-R05339 -> acetate + S-[2-carboxy-1-(1H-imidazol-4-yl)ethyl]-L-cysteine in the cytosol. (No11), encoded by Sirt5.
- 2.8461e-06 prot_P59941 + pmet_MA-R05339 -> acetate + S-[2-carboxy-1-(1H-imidazol-4-yl)ethyl]-L-cysteine in the cytosol. (No12), encoded by Sirt6.
- 2.8461e-06 prot_Q8BKJ9 + pmet_MA-R05339 -> acetate + S-[2-carboxy-1-(1H-imidazol-4-yl)ethyl]-L-cysteine in the cytosol. (No13), encoded by Sirt7.
- 2.0653e-06 prot_Q80WB5 + pmet_MA-R05339 -> acetate + S-[2-carboxy-1-(1H-imidazol-4-yl)ethyl]-L-cysteine in the cytosol. (No14), encoded by Wdyhv1.
- pmet_MA-R05338 + 2.8461e-06 prot_Q9JLJ4 -> CoA + H+ + N-acetyl-S-[2-carboxy-1-(1H-imidazol-4-yl)ethyl]-L-cysteine in the cytosol. (No2), encoded by Elovl2.
- pmet_MA-R05338 + 2.8461e-06 prot_O35949 -> CoA + H+ + N-acetyl-S-[2-carboxy-1-(1H-imidazol-4-yl)ethyl]-L-cysteine in the cytosol. (No3), encoded by Elovl3.
- pmet_MA-R05338 + 2.8461e-06 prot_Q9EQC4 -> CoA + H+ + N-acetyl-S-[2-carboxy-1-(1H-imidazol-4-yl)ethyl]-L-cysteine in the cytosol. (No4), encoded by Elovl4.
- pmet_MA-R05338 + 2.8461e-06 prot_Q8BHI7 -> CoA + H+ + N-acetyl-S-[2-carboxy-1-(1H-imidazol-4-yl)ethyl]-L-cysteine in the cytosol. (No5), encoded by Elovl5.
- pmet_MA-R05338 + 2.8461e-06 prot_Q920L5 -> CoA + H+ + N-acetyl-S-[2-carboxy-1-(1H-imidazol-4-yl)ethyl]-L-cysteine in the cytosol. (No6), encoded by Elovl6.
- pmet_MA-R05338 + 2.8461e-06 prot_Q9D2Y9 -> CoA + H+ + N-acetyl-S-[2-carboxy-1-(1H-imidazol-4-yl)ethyl]-L-cysteine in the cytosol. (No7), encoded by Elovl7.
- 9.1676e-05 prot_Q91XE4 + pmet_MA-R05336 -> glutamate + glycine + S-[2-carboxy-1-(1H-imidazol-4-yl)ethyl]-L-cysteine in the cytosol. (No2), encoded by Acy3.
- pmet_MA-R05336 + 1.1906e-07 prot_Q922B1 -> glutamate + glycine + S-[2-carboxy-1-(1H-imidazol-4-yl)ethyl]-L-cysteine in the cytosol. (No3), encoded by Macrod1.
- pmet_MA-R05336 + 2.0653e-06 prot_Q3UYG8 -> glutamate + glycine + S-[2-carboxy-1-(1H-imidazol-4-yl)ethyl]-L-cysteine in the cytosol. (No4), encoded by Macrod2.
- pmet_MA-R05336 + 2.0653e-06 prot_Q9D7V9 -> glutamate + glycine + S-[2-carboxy-1-(1H-imidazol-4-yl)ethyl]-L-cysteine in the cytosol. (No5), encoded by Naaa.
- pmet_MA-R05336 + 2.0653e-06 prot_Q64311 -> glutamate + glycine + S-[2-carboxy-1-(1H-imidazol-4-yl)ethyl]-L-cysteine in the cytosol. (No6), encoded by Ntan1.
- pmet_MA-R05336 + 2.0653e-06 prot_Q8R5F3 -> glutamate + glycine + S-[2-carboxy-1-(1H-imidazol-4-yl)ethyl]-L-cysteine in the cytosol. (No7), encoded by Oard1.
- pmet_MA-R05336 + 2.8461e-06 prot_Q923E4 -> glutamate + glycine + S-[2-carboxy-1-(1H-imidazol-4-yl)ethyl]-L-cysteine in the cytosol. (No8), encoded by Sirt1.
- pmet_MA-R05336 + 2.8461e-06 prot_Q8VDQ8 -> glutamate + glycine + S-[2-carboxy-1-(1H-imidazol-4-yl)ethyl]-L-cysteine in the cytosol. (No9), encoded by Sirt2.
- pmet_MA-R05336 + 2.8461e-06 prot_Q8R104 -> glutamate + glycine + S-[2-carboxy-1-(1H-imidazol-4-yl)ethyl]-L-cysteine in the cytosol. (No10), encoded by Sirt3.
- pmet_MA-R05336 + 2.8461e-06 prot_Q8K2C6 -> glutamate + glycine + S-[2-carboxy-1-(1H-imidazol-4-yl)ethyl]-L-cysteine in the cytosol. (No11), encoded by Sirt5.
- pmet_MA-R05336 + 2.8461e-06 prot_P59941 -> glutamate + glycine + S-[2-carboxy-1-(1H-imidazol-4-yl)ethyl]-L-cysteine in the cytosol. (No12), encoded by Sirt6.
- pmet_MA-R05336 + 2.8461e-06 prot_Q8BKJ9 -> glutamate + glycine + S-[2-carboxy-1-(1H-imidazol-4-yl)ethyl]-L-cysteine in the cytosol. (No13), encoded by Sirt7.
- pmet_MA-R05336 + 2.0653e-06 prot_Q80WB5 -> glutamate + glycine + S-[2-carboxy-1-(1H-imidazol-4-yl)ethyl]-L-cysteine in the cytosol. (No14), encoded by Wdyhv1.
- S-[2-carboxy-1-(1H-imidazol-4-yl)ethyl]glutathione -> pmet_MA-R05337_REV in the cytosol. (reversible) (arm), encoded by Arid4b or Cox10 or Dhdds or Trmt12 or Ubiad1.
- 1.2151e-07 prot_A2CG63 + pmet_MA-R05337_REV -> GSH + urocanate in the cytosol. (reversible) (No1), encoded by Arid4b.
- GSH + urocanate -> pmet_MA-R05337 in the cytosol. (arm), encoded by Arid4b or Cox10 or Dhdds or Trmt12 or Ubiad1.
- pmet_MA-R05337 + 2.0276e-07 prot_A2CG63 -> S-[2-carboxy-1-(1H-imidazol-4-yl)ethyl]glutathione in the cytosol. (No1), encoded by Arid4b.
- pmet_MA-R05337 + 2.0276e-07 prot_Q8CFY5 -> S-[2-carboxy-1-(1H-imidazol-4-yl)ethyl]glutathione in the cytosol. (No2), encoded by Cox10.
- pmet_MA-R05337 + 2.0276e-07 prot_Q99KU1 -> S-[2-carboxy-1-(1H-imidazol-4-yl)ethyl]glutathione in the cytosol. (No3), encoded by Dhdds.
- pmet_MA-R05337 + 2.0276e-07 prot_Q8BG71 -> S-[2-carboxy-1-(1H-imidazol-4-yl)ethyl]glutathione in the cytosol. (No4), encoded by Trmt12.
- pmet_MA-R05337 + 2.0276e-07 prot_Q9DC60 -> S-[2-carboxy-1-(1H-imidazol-4-yl)ethyl]glutathione in the cytosol. (No5), encoded by Ubiad1.
- 1.2151e-07 prot_Q8CFY5 + pmet_MA-R05337_REV -> GSH + urocanate in the cytosol. (reversible) (No2), encoded by Cox10.
- 1.2151e-07 prot_Q99KU1 + pmet_MA-R05337_REV -> GSH + urocanate in the cytosol. (reversible) (No3), encoded by Dhdds.
- 1.2151e-07 prot_Q8BG71 + pmet_MA-R05337_REV -> GSH + urocanate in the cytosol. (reversible) (No4), encoded by Trmt12.
- 1.2151e-07 prot_Q9DC60 + pmet_MA-R05337_REV -> GSH + urocanate in the cytosol. (reversible) (No5), encoded by Ubiad1.
- 9.1676e-05 prot_Q91XE4 + pmet_MA-R05336_REV -> 2 H2O + S-[2-carboxy-1-(1H-imidazol-4-yl)ethyl]glutathione in the cytosol. (reversible) (No2), encoded by Acy3.
- 1.1906e-07 prot_Q922B1 + pmet_MA-R05336_REV -> 2 H2O + S-[2-carboxy-1-(1H-imidazol-4-yl)ethyl]glutathione in the cytosol. (reversible) (No3), encoded by Macrod1.
- 2.0653e-06 prot_Q3UYG8 + pmet_MA-R05336_REV -> 2 H2O + S-[2-carboxy-1-(1H-imidazol-4-yl)ethyl]glutathione in the cytosol. (reversible) (No4), encoded by Macrod2.
- 2.0653e-06 prot_Q9D7V9 + pmet_MA-R05336_REV -> 2 H2O + S-[2-carboxy-1-(1H-imidazol-4-yl)ethyl]glutathione in the cytosol. (reversible) (No5), encoded by Naaa.
- 2.0653e-06 prot_Q64311 + pmet_MA-R05336_REV -> 2 H2O + S-[2-carboxy-1-(1H-imidazol-4-yl)ethyl]glutathione in the cytosol. (reversible) (No6), encoded by Ntan1.
- 2.0653e-06 prot_Q8R5F3 + pmet_MA-R05336_REV -> 2 H2O + S-[2-carboxy-1-(1H-imidazol-4-yl)ethyl]glutathione in the cytosol. (reversible) (No7), encoded by Oard1.
- 8.6806e-05 prot_Q923E4 + pmet_MA-R05336_REV -> 2 H2O + S-[2-carboxy-1-(1H-imidazol-4-yl)ethyl]glutathione in the cytosol. (reversible) (No8), encoded by Sirt1.
- 8.6806e-05 prot_Q8VDQ8 + pmet_MA-R05336_REV -> 2 H2O + S-[2-carboxy-1-(1H-imidazol-4-yl)ethyl]glutathione in the cytosol. (reversible) (No9), encoded by Sirt2.
- 8.6806e-05 prot_Q8R104 + pmet_MA-R05336_REV -> 2 H2O + S-[2-carboxy-1-(1H-imidazol-4-yl)ethyl]glutathione in the cytosol. (reversible) (No10), encoded by Sirt3.
- 8.6806e-05 prot_Q8K2C6 + pmet_MA-R05336_REV -> 2 H2O + S-[2-carboxy-1-(1H-imidazol-4-yl)ethyl]glutathione in the cytosol. (reversible) (No11), encoded by Sirt5.
- 8.6806e-05 prot_P59941 + pmet_MA-R05336_REV -> 2 H2O + S-[2-carboxy-1-(1H-imidazol-4-yl)ethyl]glutathione in the cytosol. (reversible) (No12), encoded by Sirt6.
- 8.6806e-05 prot_Q8BKJ9 + pmet_MA-R05336_REV -> 2 H2O + S-[2-carboxy-1-(1H-imidazol-4-yl)ethyl]glutathione in the cytosol. (reversible) (No13), encoded by Sirt7.
- 2.0653e-06 prot_Q80WB5 + pmet_MA-R05336_REV -> 2 H2O + S-[2-carboxy-1-(1H-imidazol-4-yl)ethyl]glutathione in the cytosol. (reversible) (No14), encoded by Wdyhv1.
- pmet_MA-R04607 + 8.3417e-09 prot_Q9D1A2 -> 4-aminobutyrate + histidine in the cytosol. Hydrolysis of homocarnosine (No2), encoded by Cndp2.
- acetylcarnosine + CoA + H+ -> pmet_MA-R04426 in the cytosol. (arm), encoded by Naa10 or Naa11 or Naa15 or Naa20 or Naa30 or Naa60.
- pmet_MA-R04426 + 2.8461e-06 prot_Q9QY36 -> acetyl-CoA + carnosine in the cytosol. (No1), encoded by Naa10.
- acetyl-CoA + carnosine -> pmet_MA-R04426_REV in the cytosol. (reversible) (arm), encoded by Naa10 or Naa11 or Naa15 or Naa20 or Naa30 or Naa60.
- 2.8461e-06 prot_Q9QY36 + pmet_MA-R04426_REV -> acetylcarnosine + CoA + H+ in the cytosol. (reversible) (No1), encoded by Naa10.
- 2.8461e-06 prot_Q3UX61 + pmet_MA-R04426_REV -> acetylcarnosine + CoA + H+ in the cytosol. (reversible) (No2), encoded by Naa11.
- 2.3148e-05 prot_Q80UM3 + pmet_MA-R04426_REV -> acetylcarnosine + CoA + H+ in the cytosol. (reversible) (No3), encoded by Naa15.
- 0.0015432 prot_P61600 + pmet_MA-R04426_REV -> acetylcarnosine + CoA + H+ in the cytosol. (reversible) (No4), encoded by Naa20.
- 2.8461e-06 prot_Q8CES0 + pmet_MA-R04426_REV -> acetylcarnosine + CoA + H+ in the cytosol. (reversible) (No5), encoded by Naa30.
- 2.3148e-05 prot_Q9DBU2 + pmet_MA-R04426_REV -> acetylcarnosine + CoA + H+ in the cytosol. (reversible) (No6), encoded by Naa60.
- pmet_MA-R04426 + 2.8461e-06 prot_Q3UX61 -> acetyl-CoA + carnosine in the cytosol. (No2), encoded by Naa11.
- pmet_MA-R04426 + 2.3148e-05 prot_Q80UM3 -> acetyl-CoA + carnosine in the cytosol. (No3), encoded by Naa15.
- pmet_MA-R04426 + 0.0015432 prot_P61600 -> acetyl-CoA + carnosine in the cytosol. (No4), encoded by Naa20.
- pmet_MA-R04426 + 2.8461e-06 prot_Q8CES0 -> acetyl-CoA + carnosine in the cytosol. (No5), encoded by Naa30.
- pmet_MA-R04426 + 2.3148e-05 prot_Q9DBU2 -> acetyl-CoA + carnosine in the cytosol. (No6), encoded by Naa60.

Genes: Carns1, Cndp1, Cndp2, Naa10, Naa11, Naa15, Naa20, Naa30, Naa60, Ddc, Hdc, Hnmt, Aoc1, Aoc2, Aoc3, Maoa, Maob, Aldh1a3, Aldh3a1, Aldh3b1, Aldh3b2, Hal, Ftcd, Amdhd1, Uroc1, Acer3, Acy3, Macrod1, Macrod2, Naaa, Ntan1, Oard1, Sirt1, Sirt2, Sirt3, Sirt5, Sirt6, Sirt7, Wdyhv1, Arid4b, Cox10, Dhdds, Trmt12, Ubiad1, Elovl1, Elovl2, Elovl3, Elovl4, Elovl5, Elovl6, Elovl7, Aldh1b1, Aldh2, Aldh3a2, Aldh7a1, Aldh9a1